A KEGG organism pathway
Organism: Aciduricibacillus chroicocephali (Prokaryotes > Bacteria > Bacilli > Aciduricibacillus)
Genes are placed on KEGG's reference pathway by orthology. The organism may not use every step.
Only part of this genome's gene assignments is listed here.

Reaction sequence 1:
1. Malonyl-[acyl-carrier protein] => Malonyl-[acp] methyl ester. S-Adenosyl-L-methionine + Malonyl-[acyl-carrier protein] <=> S-Adenosyl-L-homocysteine + Malonyl-[acp] methyl ester (R09543, EC 2.1.1.197). Catalysed by malonyl-CoA O-methyltransferase: bioC (QR721_12045).
2. Malonyl-[acp] methyl ester => 3-Ketoglutaryl-[acp] methyl ester. Malonyl-[acp] methyl ester + Malonyl-[acyl-carrier protein] <=> 3-Ketoglutaryl-[acp] methyl ester + CO2 + Acyl-carrier protein (R10115, EC 2.3.1.179). Catalysed by 3-oxoacyl-[acyl-carrier-protein] synthase II: fabF (QR721_04875).
3. 3-Ketoglutaryl-[acp] methyl ester => 3-Hydroxyglutaryl-[acp] methyl ester. 3-Ketoglutaryl-[acp] methyl ester + NADPH + H+ <=> 3-Hydroxyglutaryl-[acp] methyl ester + NADP+ (R10116, EC 1.1.1.100). Catalysed by 3-oxoacyl-[acyl-carrier protein] reductase: fabG (QR721_05860), QR721_06330.
4. 3-Hydroxyglutaryl-[acp] methyl ester => Enoylglutaryl-[acp] methyl ester. 3-Hydroxyglutaryl-[acp] methyl ester <=> Enoylglutaryl-[acp] methyl ester + H2O (R10117, EC 4.2.1.59). Catalysed by 3-hydroxyacyl-[acyl-carrier-protein] dehydratase: fabZ (QR721_11030).
5. Enoylglutaryl-[acp] methyl ester => Glutaryl-[acp] methyl ester. Enoylglutaryl-[acp] methyl ester + NADPH + H+ <=> Glutaryl-[acp] methyl ester + NADP+ (R10118, EC 1.3.1.10). Catalysed by enoyl-[acyl-carrier protein] reductase I: fabI (QR721_01015).
6. Glutaryl-[acp] methyl ester => 3-Ketopimeloyl-[acp] methyl ester. Glutaryl-[acp] methyl ester + Malonyl-[acyl-carrier protein] <=> 3-Ketopimeloyl-[acp] methyl ester + CO2 + Acyl-carrier protein (R10119, EC 2.3.1.179). Catalysed by 3-oxoacyl-[acyl-carrier-protein] synthase II: fabF.
7. 3-Ketopimeloyl-[acp] methyl ester => 3-Hydroxypimeloyl-[acp] methyl ester. 3-Ketopimeloyl-[acp] methyl ester + NADPH + H+ <=> 3-Hydroxypimeloyl-[acp] methyl ester + NADP+ (R10120, EC 1.1.1.100). Catalysed by 3-oxoacyl-[acyl-carrier protein] reductase: fabG, QR721_06330.
8. 3-Hydroxypimeloyl-[acp] methyl ester => Enoylpimeloyl-[acp] methyl ester. 3-Hydroxypimeloyl-[acp] methyl ester <=> Enoylpimeloyl-[acp] methyl ester + H2O (R10121, EC 4.2.1.59). Catalysed by 3-hydroxyacyl-[acyl-carrier-protein] dehydratase: fabZ.
9. Enoylpimeloyl-[acp] methyl ester => Pimeloyl-[acyl-carrier protein] methyl ester. Enoylpimeloyl-[acp] methyl ester + NADPH + H+ <=> Pimeloyl-[acyl-carrier protein] methyl ester + NADP+ (R10122, EC 1.3.1.10). Catalysed by enoyl-[acyl-carrier protein] reductase I: fabI.
10. Pimeloyl-[acyl-carrier protein] methyl ester => Pimeloyl-[acyl-carrier protein]. Pimeloyl-[acyl-carrier protein] methyl ester + H2O <=> Pimeloyl-[acyl-carrier protein] + Methanol (R09725, EC 3.1.1.85). Catalysed by pimeloyl-[acyl-carrier protein] methyl ester esterase: QR721_12050.

Reaction sequence 2:
1. Chorismate <=> Isochorismate (R01717, EC 5.4.4.2). Catalysed by menaquinone-specific isochorismate synthase: QR721_09440.
2. Isochorismate => 2-Succinyl-5-enolpyruvyl-6-hydroxy-3-cyclohexene-1-carboxylate. Isochorismate + 2-Oxoglutarate <=> 2-Succinyl-5-enolpyruvyl-6-hydroxy-3-cyclohexene-1-carboxylate + CO2 (R08165, EC 2.2.1.9). Catalysed by 2-succinyl-5-enolpyruvyl-6-hydroxy-3-cyclohexene-1-carboxylate synthase: menD (QR721_09435).
3. 2-Succinyl-5-enolpyruvyl-6-hydroxy-3-cyclohexene-1-carboxylate => (1R,6R)-6-Hydroxy-2-succinylcyclohexa-2,4-diene-1-carboxylate. 2-Succinyl-5-enolpyruvyl-6-hydroxy-3-cyclohexene-1-carboxylate <=> (1R,6R)-6-Hydroxy-2-succinylcyclohexa-2,4-diene-1-carboxylate + Pyruvate (R08166, EC 4.2.99.20). Catalysed by 2-succinyl-6-hydroxy-2,4-cyclohexadiene-1-carboxylate synthase: menH (QR721_09430).
4. (1R,6R)-6-Hydroxy-2-succinylcyclohexa-2,4-diene-1-carboxylate => 2-Succinylbenzoate. 2-Succinylbenzoate + H2O <=> (1R,6R)-6-Hydroxy-2-succinylcyclohexa-2,4-diene-1-carboxylate (R04031, EC 4.2.1.113). Catalysed by o-succinylbenzoate synthase: menC (QR721_04425).
5. 2-Succinylbenzoate => 2-Succinylbenzoyl-CoA. ATP + 2-Succinylbenzoate + CoA <=> AMP + Diphosphate + 2-Succinylbenzoyl-CoA (R04030, EC 6.2.1.26). Catalysed by o-succinylbenzoate---CoA ligase: QR721_09390.
6. 2-Succinylbenzoyl-CoA => 1,4-Dihydroxy-2-naphthoyl-CoA. 2-Succinylbenzoyl-CoA <=> 1,4-Dihydroxy-2-naphthoyl-CoA + H2O (R07263, EC 4.1.3.36). Catalysed by naphthoate synthase: menB (QR721_09425).
7. 1,4-Dihydroxy-2-naphthoyl-CoA => 1,4-Dihydroxy-2-naphthoate. 1,4-Dihydroxy-2-naphthoyl-CoA + H2O <=> 1,4-Dihydroxy-2-naphthoate + CoA (R07262, EC 3.1.2.28). Catalysed by 1,4-dihydroxy-2-naphthoyl-CoA hydrolase: QR721_09450.
8. 1,4-Dihydroxy-2-naphthoate + all-trans-Polyprenyl diphosphate => Demethylmenaquinol. all-trans-Polyprenyl diphosphate + 1,4-Dihydroxy-2-naphthoate <=> Demethylmenaquinol + Diphosphate + CO2 (R10757, EC 2.5.1.74). Catalysed by 1,4-dihydroxy-2-naphthoate polyprenyltransferase: QR721_09445.
9. Demethylmenaquinol => Menaquinol. Demethylmenaquinol + S-Adenosyl-L-methionine <=> Menaquinol + S-Adenosyl-L-homocysteine (R09736, EC 2.1.1.163). Catalysed by demethylmenaquinone methyltransferase / 2-methoxy-6-polyprenyl-1,4-benzoquinol methylase: QR721_07185.

Reaction sequence 3:
1. L-Glutamyl-tRNA(Glu) => (S)-4-Amino-5-oxopentanoate. L-Glutamyl-tRNA(Glu) + NADPH + H+ <=> (S)-4-Amino-5-oxopentanoate + tRNA(Glu) + NADP+ (R04109, EC 1.2.1.70). Catalysed by glutamyl-tRNA reductase: hemA (QR721_08585).
2. (S)-4-Amino-5-oxopentanoate => 5-Aminolevulinate. 5-Aminolevulinate <=> (S)-4-Amino-5-oxopentanoate (R02272, EC 5.4.3.8). Catalysed by glutamate-1-semialdehyde 2,1-aminomutase: QR721_04175, hemL (QR721_08565).
3. 5-Aminolevulinate => Porphobilinogen. 2 5-Aminolevulinate <=> Porphobilinogen + 2 H2O (R00036, EC 4.2.1.24). Catalysed by porphobilinogen synthase: hemB (QR721_08570).
4. Porphobilinogen => Hydroxymethylbilane. 4 Porphobilinogen + H2O <=> Hydroxymethylbilane + 4 Ammonia (R00084, EC 2.5.1.61). Catalysed by hydroxymethylbilane synthase: hemC (QR721_08580).
5. Hydroxymethylbilane => Uroporphyrinogen III. Hydroxymethylbilane <=> Uroporphyrinogen III + H2O (R03165, EC 4.2.1.75). Catalysed by uroporphyrinogen-III synthase: QR721_08575.
6. Uroporphyrinogen III => Coproporphyrinogen III. Uroporphyrinogen III <=> Coproporphyrinogen III + 4 CO2 (R03197, EC 4.1.1.37). Catalysed by uroporphyrinogen decarboxylase: hemE (QR721_04710).
7. Coproporphyrinogen III => Coproporphyrin III. Coproporphyrinogen III + 3 Oxygen <=> Coproporphyrin III + 3 Hydrogen peroxide (R04178, EC 1.3.3.15). Catalysed by protoporphyrinogen/coproporphyrinogen III oxidase: hemY (QR721_04720).
8. Coproporphyrin III => Fe-coproporphyrin III. Fe-coproporphyrin III + 2 H+ <=> Coproporphyrin III + Fe2+ (R11329, EC 4.99.1.9). Catalysed by protoporphyrin/coproporphyrin ferrochelatase: hemH (QR721_04715), QR721_10380.
9. Fe-coproporphyrin III => Heme. Fe-coproporphyrin III + 2 Hydrogen peroxide <=> Heme + 2 CO2 + 4 H2O (R11522, EC 1.3.98.5). Catalysed by hydrogen peroxide-dependent heme synthase: QR721_11455.

Reaction sequence 4:
1. L-Glutamyl-tRNA(Glu) => (S)-4-Amino-5-oxopentanoate. Reaction R04109 (hemA), as in step 1 of reaction sequence 3.
2. (S)-4-Amino-5-oxopentanoate => 5-Aminolevulinate. Reaction R02272 (QR721_04175, hemL), as in step 2 of reaction sequence 3.
3. 5-Aminolevulinate => Porphobilinogen. Reaction R00036 (hemB), as in step 3 of reaction sequence 3.
4. Porphobilinogen => Hydroxymethylbilane. Reaction R00084 (hemC), as in step 4 of reaction sequence 3.
5. Hydroxymethylbilane => Uroporphyrinogen III. Reaction R03165 (QR721_08575), as in step 5 of reaction sequence 3.
6. Uroporphyrinogen III => Precorrin 2. 2 S-Adenosyl-L-methionine + Uroporphyrinogen III <=> 2 S-Adenosyl-L-homocysteine + Precorrin 2 (R03194, EC 2.1.1.107). Catalysed by uroporphyrin-III C-methyltransferase: cobA (QR721_02080).
7. Precorrin 2 => Sirohydrochlorin. Precorrin 2 + NAD+ <=> Sirohydrochlorin + NADH + H+ (R03947, EC 1.3.1.76). Catalysed by precorrin-2 dehydrogenase: QR721_02090.
8. Sirohydrochlorin => Siroheme. Siroheme + 2 H+ <=> Fe2+ + Sirohydrochlorin (R02864, EC 4.99.1.4). Catalysed by sirohydrochlorin ferrochelatase: QR721_02085.

Reaction sequence 5 (genes listed for only part of it):
1. GTP => Formamidopyrimidine nucleoside triphosphate. GTP + H2O <=> Formamidopyrimidine nucleoside triphosphate (R00428, EC 3.5.4.16). Catalysed by GTP cyclohydrolase IB: folE2 (QR721_06725).
2. Formamidopyrimidine nucleoside triphosphate => 2,5-Diaminopyrimidine nucleoside triphosphate. Formamidopyrimidine nucleoside triphosphate + H2O <=> 2,5-Diaminopyrimidine nucleoside triphosphate + Formate (R05046, EC 3.5.4.16). Catalysed by GTP cyclohydrolase IB: folE2.
3. 2,5-Diaminopyrimidine nucleoside triphosphate <=> 2,5-Diamino-6-(5'-triphosphoryl-3',4'-trihydroxy-2'-oxopentyl)-amino-4-oxopyrimidine (R05048, EC 3.5.4.16). Catalysed by GTP cyclohydrolase IB: folE2.
4. 2,5-Diamino-6-(5'-triphosphoryl-3',4'-trihydroxy-2'-oxopentyl)-amino-4-oxopyrimidine => 7,8-Dihydroneopterin 3'-triphosphate. 7,8-Dihydroneopterin 3'-triphosphate + H2O <=> 2,5-Diamino-6-(5'-triphosphoryl-3',4'-trihydroxy-2'-oxopentyl)-amino-4-oxopyrimidine (R04639, EC 3.5.4.16). Catalysed by GTP cyclohydrolase IB: folE2.
5. 7,8-Dihydroneopterin 3'-triphosphate => Dihydroneopterin phosphate. Reaction R04638.
6. Dihydroneopterin phosphate => 7,8-Dihydroneopterin. Reaction R04621.
  Alternative to steps 5-6: 7,8-Dihydroneopterin 3'-triphosphate => 7,8-Dihydroneopterin. 7,8-Dihydroneopterin 3'-triphosphate + 3 H2O <=> 7,8-Dihydroneopterin + 3 Orthophosphate (R04620, EC 3.1.3.1). Catalysed by alkaline phosphatase: QR721_12660.
7. 7,8-Dihydroneopterin => 6-(Hydroxymethyl)-7,8-dihydropterin. 7,8-Dihydroneopterin <=> Glycolaldehyde + 6-(Hydroxymethyl)-7,8-dihydropterin (R03504, EC 4.1.2.25). Catalysed by 7,8-dihydroneopterin aldolase/epimerase/oxygenase: folB (QR721_00410).
8. 6-(Hydroxymethyl)-7,8-dihydropterin => 6-Hydroxymethyl-7,8-dihydropterin diphosphate. ATP + 6-(Hydroxymethyl)-7,8-dihydropterin <=> AMP + 6-Hydroxymethyl-7,8-dihydropterin diphosphate (R03503, EC 2.7.6.3). Catalysed by 2-amino-4-hydroxy-6-hydroxymethyldihydropteridine diphosphokinase: folK (QR721_00415).
9. From the product of step 7: 6-(Hydroxymethyl)-7,8-dihydropterin => Dihydropteroate. 6-(Hydroxymethyl)-7,8-dihydropterin + 4-Aminobenzoate <=> Dihydropteroate + H2O (R03066, EC 2.5.1.15). Catalysed by dihydropteroate synthase: folP (QR721_00405).
10. From the product of step 8: 6-Hydroxymethyl-7,8-dihydropterin diphosphate => Dihydropteroate. 6-Hydroxymethyl-7,8-dihydropterin diphosphate + 4-Aminobenzoate <=> Diphosphate + Dihydropteroate (R03067, EC 2.5.1.15). Catalysed by dihydropteroate synthase: folP.
11. Dihydropteroate => Dihydrofolate. ATP + Dihydropteroate + L-Glutamate <=> ADP + Orthophosphate + Dihydrofolate (R02237, EC 6.3.2.12, 6.3.2.17). Catalysed by dihydrofolate synthase / folylpolyglutamate synthase: QR721_08525.
12. Dihydrofolate <=> Tetrahydrofolate. Tetrahydrofolate + NAD+ <=> Dihydrofolate + NADH + H+ (R00936, EC 1.5.1.3). Catalysed by dihydrofolate reductase: QR721_06965. Alternatively: Tetrahydrofolate + NADP+ <=> Dihydrofolate + NADPH + H+ (R00939, EC 1.5.1.3). Catalysed by dihydrofolate reductase: QR721_06965.

Reaction sequence 6:
1. UMP <=> UDP. ATP + UMP <=> ADP + UDP (R00158, EC 2.7.4.22). Catalysed by uridylate kinase: pyrH (QR721_06180).
2. UDP <=> UTP. ATP + UDP <=> ADP + UTP (R00156, EC 2.7.4.6). Catalysed by nucleoside-diphosphate kinase: ndk (QR721_07175).
3. UTP => CTP. ATP + UTP + Ammonia <=> ADP + Orthophosphate + CTP (R00571, EC 6.3.4.2). Catalysed by CTP synthase: QR721_11395. Alternatively: ATP + UTP + L-Glutamine + H2O <=> ADP + Orthophosphate + CTP + L-Glutamate (R00573, EC 6.3.4.2). Catalysed by CTP synthase: QR721_11395.
4. CTP <=> CDP. ATP + CDP <=> ADP + CTP (R00570, EC 2.7.4.6). Catalysed by nucleoside-diphosphate kinase: ndk.

Reaction sequence 7:
1. L-Aspartate => Iminoaspartate. L-Aspartate + Oxygen <=> Iminoaspartate + Hydrogen peroxide (R00481, EC 1.4.3.16). Catalysed by L-aspartate oxidase: nadB (QR721_10875).
2. Iminoaspartate => Quinolinate. Quinolinate + 2 H2O + Orthophosphate <=> Iminoaspartate + Glycerone phosphate (R04292, EC 2.5.1.72). Catalysed by quinolinate synthase: nadA (QR721_10885).
3. Quinolinate => Nicotinate D-ribonucleotide. Nicotinate D-ribonucleotide + Diphosphate + CO2 <=> Quinolinate + 5-Phospho-alpha-D-ribose 1-diphosphate (R03348, EC 2.4.2.19). Catalysed by nicotinate-nucleotide pyrophosphorylase (carboxylating): nadC (QR721_10880).
4. Nicotinate D-ribonucleotide => Deamino-NAD+. ATP + Nicotinate D-ribonucleotide <=> Diphosphate + Deamino-NAD+ (R03005, EC 2.7.7.18). Catalysed by nicotinate-nucleotide adenylyltransferase: QR721_08175.
5. Deamino-NAD+ => NAD+. ATP + Deamino-NAD+ + Ammonia <=> AMP + Diphosphate + NAD+ (R00189, EC 6.3.1.5). Catalysed by NAD+ synthase: nadE (QR721_08440).

Reaction sequence 8:
1. L-Valine <=> 3-Methyl-2-oxobutanoic acid. L-Valine + 2-Oxoglutarate <=> 3-Methyl-2-oxobutanoic acid + L-Glutamate (R01214, EC 2.6.1.42). Catalysed by branched-chain amino acid aminotransferase: ilvE (QR721_02115), QR721_10645.
2. 3-Methyl-2-oxobutanoic acid => 2-Dehydropantoate. 5,10-Methylenetetrahydrofolate + 3-Methyl-2-oxobutanoic acid + H2O <=> Tetrahydrofolate + 2-Dehydropantoate (R01226, EC 2.1.2.11). Catalysed by 3-methyl-2-oxobutanoate hydroxymethyltransferase: panB (QR721_07060).
3. 2-Dehydropantoate => (R)-Pantoate. (R)-Pantoate + NADP+ <=> 2-Dehydropantoate + NADPH + H+ (R02472, EC 1.1.1.169). Catalysed by 2-dehydropantoate 2-reductase: QR721_05560.
4. New starting compound: L-Aspartate => beta-Alanine. L-Aspartate <=> beta-Alanine + CO2 (R00489, EC 4.1.1.11). Catalysed by aspartate 1-decarboxylase: QR721_07050.
5. (R)-Pantoate + beta-Alanine => Pantothenate. ATP + (R)-Pantoate + beta-Alanine <=> AMP + Diphosphate + Pantothenate (R02473, EC 6.3.2.1). Catalysed by pantoate--beta-alanine ligase: panC (QR721_07055).

Reaction sequence 9:
1. Pantothenate => D-4'-Phosphopantothenate. ATP + Pantothenate <=> ADP + D-4'-Phosphopantothenate (R03018, EC 2.7.1.33). Catalysed by type III pantothenate kinase: QR721_00390.
2. D-4'-Phosphopantothenate => (R)-4'-Phosphopantothenoyl-L-cysteine. CTP + D-4'-Phosphopantothenate + L-Cysteine <=> CMP + Diphosphate + (R)-4'-Phosphopantothenoyl-L-cysteine (R04231, EC 6.3.2.5). Catalysed by phosphopantothenoylcysteine decarboxylase / phosphopantothenate---cysteine ligase: coaBC (QR721_05770).
3. (R)-4'-Phosphopantothenoyl-L-cysteine => Pantetheine 4'-phosphate. (R)-4'-Phosphopantothenoyl-L-cysteine <=> Pantetheine 4'-phosphate + CO2 (R03269, EC 4.1.1.36). Catalysed by phosphopantothenoylcysteine decarboxylase / phosphopantothenate---cysteine ligase: coaBC.
4. Pantetheine 4'-phosphate => Dephospho-CoA. ATP + Pantetheine 4'-phosphate <=> Diphosphate + Dephospho-CoA (R03035, EC 2.7.7.3). Catalysed by pantetheine-phosphate adenylyltransferase: coaD (QR721_05525).
5. Dephospho-CoA => CoA. ATP + Dephospho-CoA <=> ADP + CoA (R00130, EC 2.7.1.24). Catalysed by dephospho-CoA kinase: coaE (QR721_08925).

Reaction sequence 10 (genes listed for only part of it):
1. Pimeloyl-[acyl-carrier protein] => 8-Amino-7-oxononanoate. Pimeloyl-[acyl-carrier protein] + L-Alanine <=> 8-Amino-7-oxononanoate + Acyl-carrier protein + CO2 (R10124, EC 2.3.1.47). Catalysed by 8-amino-7-oxononanoate synthase: bioF (QR721_12055).
2. New starting compound: Pimeloyl-CoA => 8-Amino-7-oxononanoate. Pimeloyl-CoA + L-Alanine <=> 8-Amino-7-oxononanoate + CoA + CO2 (R03210, EC 2.3.1.47). Catalysed by 8-amino-7-oxononanoate synthase: bioF.
3. 8-Amino-7-oxononanoate => 7,8-Diaminononanoate. Reaction R03231.
  Alternative to step 3: 8-Amino-7-oxononanoate => 7,8-Diaminononanoate. L-Lysine + 8-Amino-7-oxononanoate <=> L-2-Aminoadipate 6-semialdehyde + 7,8-Diaminononanoate (R10699, EC 2.6.1.105). Catalysed by lysine---8-amino-7-oxononanoate aminotransferase: bioA (QR721_12065).
4. 7,8-Diaminononanoate => Dethiobiotin. ATP + 7,8-Diaminononanoate + CO2 <=> ADP + Orthophosphate + Dethiobiotin (R03182, EC 6.3.3.3). Catalysed by dethiobiotin synthetase: bioD (QR721_12060).
5. Dethiobiotin => Biotin. Dethiobiotin + Sulfur donor + 2 S-Adenosyl-L-methionine + 2 e- + 2 H+ <=> Biotin + 2 L-Methionine + 2 5'-Deoxyadenosine (R01078, EC 2.8.1.6). Catalysed by biotin synthase: bioB (QR721_02285).

Reaction sequence 11:
1. GTP => (8S)-3',8-Cyclo-7,8-dihydroguanosine 5'-triphosphate. GTP + S-Adenosyl-L-methionine + Reduced acceptor <=> (8S)-3',8-Cyclo-7,8-dihydroguanosine 5'-triphosphate + 5'-Deoxyadenosine + L-Methionine + Acceptor (R09394, EC 4.1.99.22). Catalysed by GTP 3',8-cyclase: moaA (QR721_05260).
2. (8S)-3',8-Cyclo-7,8-dihydroguanosine 5'-triphosphate => Precursor Z. (8S)-3',8-Cyclo-7,8-dihydroguanosine 5'-triphosphate + H2O <=> Precursor Z + Diphosphate (R11372, EC 4.6.1.17). Catalysed by cyclic pyranopterin monophosphate synthase: moaC (QR721_02770).
3. Precursor Z => Molybdopterin. Precursor Z + 2 Thiocarboxy-[sulfur-carrier protein] <=> Molybdopterin + 2 Sulfur-carrier protein (R09395, EC 2.8.1.12). Catalysed by molybdopterin synthase catalytic subunit: QR721_04845.
4. Molybdopterin => Adenylated molybdopterin. ATP + Molybdopterin <=> Diphosphate + Adenylated molybdopterin (R09726, EC 2.7.7.75). Catalysed by molybdopterin adenylyltransferase: QR721_09050.
5. Adenylated molybdopterin => Molybdoenzyme molybdenum cofactor. Adenylated molybdopterin + Molybdate <=> Molybdoenzyme molybdenum cofactor + AMP + H2O (R09735, EC 2.10.1.1). Catalysed by molybdopterin molybdotransferase: QR721_05255.

Reaction sequence 12:
1. Tetrahydrofolate => 5,10-Methylenetetrahydrofolate. 5,10-Methylenetetrahydrofolate + Glycine + H2O <=> Tetrahydrofolate + L-Serine (R00945, EC 2.1.2.1). Catalysed by glycine hydroxymethyltransferase: glyA (QR721_11215).
2. 5,10-Methylenetetrahydrofolate <=> 5,10-Methenyltetrahydrofolate. 5,10-Methylenetetrahydrofolate + NADP+ <=> 5,10-Methenyltetrahydrofolate + NADPH (R01220, EC 1.5.1.5). Catalysed by methylenetetrahydrofolate dehydrogenase (NADP+) / methenyltetrahydrofolate cyclohydrolase: folD (QR721_07615).
3. 5,10-Methenyltetrahydrofolate <=> 10-Formyltetrahydrofolate. 5,10-Methenyltetrahydrofolate + H2O <=> 10-Formyltetrahydrofolate + H+ (R01655, EC 3.5.4.9). Catalysed by methylenetetrahydrofolate dehydrogenase (NADP+) / methenyltetrahydrofolate cyclohydrolase: folD.
4. 10-Formyltetrahydrofolate => Tetrahydrofolate. Tetrahydrofolate + Formate + ATP <=> ADP + Orthophosphate + 10-Formyltetrahydrofolate (R00943, EC 6.3.4.3). Catalysed by formate--tetrahydrofolate ligase: QR721_06975.

Reaction sequence 13:
1. Octanoyl-[acp] => [Glycine cleavage system H]-N6-octanoyl-L-lysine. Octanoyl-[acp] + Glycine cleavage system H <=> [Glycine cleavage system H]-N6-octanoyl-L-lysine + Acyl-carrier protein (R12428, EC 2.3.1.181). Catalysed by lipoyl(octanoyl) transferase: QR721_02215.
2. [Glycine cleavage system H]-N6-octanoyl-L-lysine => Dihydrolipoylprotein. [Glycine cleavage system H]-N6-octanoyl-L-lysine + [Fe-S] cluster scaffold protein carrying a [4Fe-4S]2+ cluster + 2 S-Adenosyl-L-methionine + 2 Reduced [2Fe-2S] ferredoxin + 8 H+ <=> Dihydrolipoylprotein + [Fe-S] cluster scaffold protein + 2 Hydrogen sulfide + 4 Fe2+ + 2 L-Methionine + 2 5'-Deoxyadenosine + 2 Oxidized [2Fe-2S] ferredoxin (R12424, EC 2.8.1.8). Catalysed by lipoyl synthase: lipA (QR721_02210).
3. Dihydrolipoylprotein => Enzyme N6-(dihydrolipoyl)lysine. Dihydrolipoylprotein + Lipoyl-carrier protein E2 <=> Glycine cleavage system H + Enzyme N6-(dihydrolipoyl)lysine (R12432, EC 2.3.1.204). Catalysed by lipoyl-[GcvH]:protein N-lipoyltransferase: QR721_11450.

Reaction sequence 14 (genes listed for only part of it):
1. L-Glutamate => L-Glutamyl-tRNA(Glu). tRNA(Glu) + L-Glutamate + ATP <=> L-Glutamyl-tRNA(Glu) + Diphosphate + AMP (R05578, EC 6.1.1.24). Catalysed by nondiscriminating glutamyl-tRNA synthetase: gltX (QR721_00595).
2. L-Glutamyl-tRNA(Glu) => (S)-4-Amino-5-oxopentanoate. Reaction R04109 (hemA), as in step 1 of reaction sequence 3.
3. (S)-4-Amino-5-oxopentanoate => 5-Aminolevulinate. Reaction R02272 (QR721_04175, hemL), as in step 2 of reaction sequence 3.
4. 5-Aminolevulinate => Porphobilinogen. Reaction R00036 (hemB), as in step 3 of reaction sequence 3.
5. Porphobilinogen => Hydroxymethylbilane. Reaction R00084 (hemC), as in step 4 of reaction sequence 3.
6. Hydroxymethylbilane => Uroporphyrinogen III. Reaction R03165 (QR721_08575), as in step 5 of reaction sequence 3.
7. Uroporphyrinogen III => Coproporphyrinogen III. Reaction R03197 (hemE), as in step 6 of reaction sequence 3.
8. Coproporphyrinogen III => Protoporphyrinogen IX. Reaction R03220 or R06895.
9. Protoporphyrinogen IX => Protoporphyrin. Protoporphyrinogen IX + 3 Oxygen <=> Protoporphyrin + 3 Hydrogen peroxide (R03222, EC 1.3.3.4). Catalysed by protoporphyrinogen/coproporphyrinogen III oxidase: hemY.
10. Protoporphyrin => Heme. Protoporphyrin + Fe2+ <=> Heme + 2 H+ (R00310, EC 4.98.1.1). Catalysed by protoporphyrin/coproporphyrin ferrochelatase: hemH, QR721_10380.

Reaction sequence 15 (genes listed for only part of it):
1. GTP => 2,5-Diamino-6-(5-phospho-D-ribosylamino)pyrimidin-4(3H)-one. Reaction R00425.
2. 2,5-Diamino-6-(5-phospho-D-ribosylamino)pyrimidin-4(3H)-one => 5-Amino-6-(5'-phosphoribosylamino)uracil. 2,5-Diamino-6-(5-phospho-D-ribosylamino)pyrimidin-4(3H)-one + H2O <=> 5-Amino-6-(5'-phosphoribosylamino)uracil + Ammonia (R03459, EC 3.5.4.26). Catalysed by diaminohydroxyphosphoribosylaminopyrimidine deaminase / 5-amino-6-(5-phosphoribosylamino)uracil reductase: ribD (QR721_04025).
3. 5-Amino-6-(5'-phosphoribosylamino)uracil => 5-Amino-6-(5'-phospho-D-ribitylamino)uracil. 5-Amino-6-(5'-phospho-D-ribitylamino)uracil + NADP+ <=> 5-Amino-6-(5'-phosphoribosylamino)uracil + NADPH + H+ (R03458, EC 1.1.1.193). Catalysed by diaminohydroxyphosphoribosylaminopyrimidine deaminase / 5-amino-6-(5-phosphoribosylamino)uracil reductase: ribD.
4. 5-Amino-6-(5'-phospho-D-ribitylamino)uracil => 5-Amino-6-(1-D-ribitylamino)uracil. 5-Amino-6-(5'-phospho-D-ribitylamino)uracil + H2O <=> 5-Amino-6-(1-D-ribitylamino)uracil + Orthophosphate (R07280, EC 3.1.3.104). Catalysed by 5-amino-6-(5-phospho-D-ribitylamino)uracil phosphatase: QR721_04825.
5. New starting compound: D-Ribulose 5-phosphate => L-3,4-Dihydroxybutan-2-one 4-phosphate. D-Ribulose 5-phosphate <=> L-3,4-Dihydroxybutan-2-one 4-phosphate + Formate (R07281, EC 4.1.99.12). Catalysed by 3,4-dihydroxy 2-butanone 4-phosphate synthase: ribB (QR721_01605).
6. 5-Amino-6-(1-D-ribitylamino)uracil + L-3,4-Dihydroxybutan-2-one 4-phosphate => 6,7-Dimethyl-8-(D-ribityl)lumazine. 5-Amino-6-(1-D-ribitylamino)uracil + L-3,4-Dihydroxybutan-2-one 4-phosphate <=> 6,7-Dimethyl-8-(D-ribityl)lumazine + 2 H2O + Orthophosphate (R04457, EC 2.5.1.78). Catalysed by 6,7-dimethyl-8-ribityllumazine synthase: ribE (QR721_01600).
7. 6,7-Dimethyl-8-(D-ribityl)lumazine => Riboflavin. 2 6,7-Dimethyl-8-(D-ribityl)lumazine <=> Riboflavin + 5-Amino-6-(1-D-ribitylamino)uracil (R00066, EC 2.5.1.9). Catalysed by riboflavin synthase: ribE (QR721_01610).
8. Riboflavin => FMN. ATP + Riboflavin <=> ADP + FMN (R00549, EC 2.7.1.26). Catalysed by riboflavin kinase / FMN adenylyltransferase: QR721_06255.
9. FMN => FAD. ATP + FMN <=> Diphosphate + FAD (R00161, EC 2.7.7.2). Catalysed by riboflavin kinase / FMN adenylyltransferase: QR721_06255.

Reaction sequence 16 (genes listed for only part of it):
1. Sulfur-carrier protein => Adenylyl-[sulfur-carrier protein]. Sulfur-carrier protein + ATP <=> Adenylyl-[sulfur-carrier protein] + Diphosphate (R07459, EC 2.7.7.73). Catalysed by sulfur carrier protein ThiS adenylyltransferase: QR721_10260.
2. Adenylyl-[sulfur-carrier protein] => Thiocarboxy-[sulfur-carrier protein]. [Enzyme]-S-sulfanylcysteine + Adenylyl-[sulfur-carrier protein] + Reduced acceptor <=> AMP + Thiocarboxy-[sulfur-carrier protein] + [Enzyme]-cysteine + Acceptor (R07461, EC 2.8.1.4). Catalysed by tRNA uracil 4-sulfurtransferase: thiI (QR721_09085).
3. New starting compound: L-Tyrosine => Iminoglycine. Reaction R10246.
4. 1-Deoxy-D-xylulose 5-phosphate + Iminoglycine + Thiocarboxy-[sulfur-carrier protein] => 2-[(2R,5Z)-2-Carboxy-4-methylthiazol-5(2H)-ylidene]ethyl phosphate. 1-Deoxy-D-xylulose 5-phosphate + Iminoglycine + Thiocarboxy-[sulfur-carrier protein] <=> 2-[(2R,5Z)-2-Carboxy-4-methylthiazol-5(2H)-ylidene]ethyl phosphate + Sulfur-carrier protein + 2 H2O (R10247, EC 2.8.1.10). Catalysed by thiazole synthase: QR721_12695.
5. 2-[(2R,5Z)-2-Carboxy-4-methylthiazol-5(2H)-ylidene]ethyl phosphate <=> 2-(2-Carboxy-4-methylthiazol-5-yl)ethyl phosphate (R09977, EC 5.3.99.10). Catalysed by thiazole tautomerase (transcriptional regulator TenI): QR721_10255, QR721_12705.
6. New starting compound: Aminoimidazole ribotide => 4-Amino-2-methyl-5-(phosphooxymethyl)pyrimidine. Aminoimidazole ribotide + S-Adenosyl-L-methionine <=> 4-Amino-2-methyl-5-(phosphooxymethyl)pyrimidine + 5'-Deoxyadenosine + L-Methionine + Formate + CO (R03472, EC 4.1.99.17). Catalysed by phosphomethylpyrimidine synthase: thiC (QR721_04400).
7. 4-Amino-2-methyl-5-(phosphooxymethyl)pyrimidine => 4-Amino-5-hydroxymethyl-2-methylpyrimidine diphosphate. ATP + 4-Amino-2-methyl-5-(phosphooxymethyl)pyrimidine <=> ADP + 4-Amino-5-hydroxymethyl-2-methylpyrimidine diphosphate (R04509, EC 2.7.4.7). Catalysed by hydroxymethylpyrimidine/phosphomethylpyrimidine kinase: thiD (QR721_05060).
8. 4-Amino-5-hydroxymethyl-2-methylpyrimidine diphosphate + 2-(2-Carboxy-4-methylthiazol-5-yl)ethyl phosphate => Thiamin monophosphate. 4-Amino-5-hydroxymethyl-2-methylpyrimidine diphosphate + 2-(2-Carboxy-4-methylthiazol-5-yl)ethyl phosphate <=> Thiamin monophosphate + Diphosphate + CO2 (R10712, EC 2.5.1.3). Catalysed by thiamine-phosphate pyrophosphorylase: thiE (QR721_05050).
9. Thiamin monophosphate => Thiamin diphosphate. ATP + Thiamin monophosphate <=> ADP + Thiamin diphosphate (R00617, EC 2.7.4.16). Catalysed by thiamine-monophosphate kinase: thiL (QR721_02735).

Reaction sequence 17 (genes listed for only part of it):
1. L-Glutamine => Carbamoyl phosphate. Reaction R00575.
2. Carbamoyl phosphate => N-Carbamoyl-L-aspartate. Carbamoyl phosphate + L-Aspartate <=> Orthophosphate + N-Carbamoyl-L-aspartate (R01397, EC 2.1.3.2). Catalysed by aspartate carbamoyltransferase catalytic subunit: QR721_05710.
3. N-Carbamoyl-L-aspartate => (S)-Dihydroorotate. (S)-Dihydroorotate + H2O <=> N-Carbamoyl-L-aspartate (R01993, EC 3.5.2.3). Catalysed by dihydroorotase: QR721_05715.
4. (S)-Dihydroorotate => Orotate. (S)-Dihydroorotate + NAD+ <=> Orotate + H+ + NADH (R01869, EC 1.3.1.14). Catalysed by dihydroorotate dehydrogenase (NAD+) catalytic subunit: QR721_05725.
5. Orotate + 5-Phospho-alpha-D-ribose 1-diphosphate => Orotidine 5'-phosphate. Orotidine 5'-phosphate + Diphosphate <=> Orotate + 5-Phospho-alpha-D-ribose 1-diphosphate (R01870, EC 2.4.2.10). Catalysed by orotate phosphoribosyltransferase: pyrE (QR721_05735).
6. Orotidine 5'-phosphate => UMP. Orotidine 5'-phosphate <=> UMP + CO2 (R00965, EC 4.1.1.23). Catalysed by orotidine-5'-phosphate decarboxylase: pyrF (QR721_05730).

Reaction sequence 18 (genes listed for only part of it):
1. IMP => N6-(1,2-Dicarboxyethyl)-AMP. Reaction R01135.
2. N6-(1,2-Dicarboxyethyl)-AMP => AMP. Reaction R01083.
3. AMP => ADP. ATP + AMP <=> 2 ADP (R00127, EC 2.7.4.3). Catalysed by adenylate kinase: QR721_00810; adenylate kinase: QR721_12205.
4. ADP => ATP. ATP + NDP <=> ADP + Nucleoside triphosphate (R00331, EC 2.7.4.6). Catalysed by nucleoside-diphosphate kinase: ndk.

Further reactions:
  2-Methoxy-6-all-trans-polyprenyl-1,4-benzoquinol => 5-Methoxy-2-methyl-3-(all-trans-polyprenyl)benzene-1,4-diol. S-Adenosyl-L-methionine + 2-Methoxy-6-all-trans-polyprenyl-1,4-benzoquinol <=> S-Adenosyl-L-homocysteine + 5-Methoxy-2-methyl-3-(all-trans-polyprenyl)benzene-1,4-diol (R09737, EC 2.1.1.201). Catalysed by demethylmenaquinone methyltransferase / 2-methoxy-6-polyprenyl-1,4-benzoquinol methylase: QR721_07185.
  Cob(II)yrinate a,c diamide => Adenosyl cobyrinate a,c diamide. 2 ATP + 2 Cob(II)yrinate a,c diamide + [Reduced NADPH---hemoprotein reductase] <=> 2 Triphosphate + 2 Adenosyl cobyrinate a,c diamide + [Oxidized NADPH---hemoprotein reductase] (R12184, EC 2.5.1.17). Catalysed by cob(I)alamin adenosyltransferase: QR721_10400.
  Thiamin monophosphate => Thiamine. Thiamin monophosphate + H2O <=> Thiamine + Orthophosphate (R02135, EC 3.1.3.1). Catalysed by alkaline phosphatase: QR721_12660.
  3-Aminopropanal => beta-Alanine. 3-Aminopropanal + NAD+ + H2O <=> beta-Alanine + NADH + H+ (R00904, EC 1.2.1.3). Catalysed by aldehyde dehydrogenase (NAD+): QR721_03195, QR721_06840.
  8-Amino-7-(carboxyamino)nonanoate => Dethiobiotin. 8-Amino-7-(carboxyamino)nonanoate + ATP <=> Dethiobiotin + ADP + Orthophosphate (R12934, EC 6.3.3.3). Catalysed by dethiobiotin synthetase: bioD.
  [Lipoyl-carrier protein E2]-N6-octanoyl-L-lysine => Enzyme N6-(dihydrolipoyl)lysine. [Lipoyl-carrier protein E2]-N6-octanoyl-L-lysine + [Fe-S] cluster scaffold protein carrying a [4Fe-4S]2+ cluster + 2 S-Adenosyl-L-methionine + 2 Reduced [2Fe-2S] ferredoxin + 8 H+ <=> Enzyme N6-(dihydrolipoyl)lysine + [Fe-S] cluster scaffold protein + 2 Hydrogen sulfide + 4 Fe2+ + 2 L-Methionine + 2 5'-Deoxyadenosine + 2 Oxidized [2Fe-2S] ferredoxin (R12423, EC 2.8.1.8). Catalysed by lipoyl synthase: lipA.
  D-Ribose 5-phosphate + D-Glyceraldehyde 3-phosphate + L-Glutamine => Pyridoxal phosphate. D-Ribose 5-phosphate + D-Glyceraldehyde 3-phosphate + L-Glutamine <=> Pyridoxal phosphate + L-Glutamate + 3 H2O + Orthophosphate (R10089, EC 4.3.3.6). Catalysed by pyridoxal 5'-phosphate synthase pdxS subunit: pdxS (QR721_00055); pyridoxal 5'-phosphate synthase pdxT subunit: pdxT (QR721_00060).
  Chorismate => 4-Amino-4-deoxychorismate. Chorismate + L-Glutamine <=> 4-Amino-4-deoxychorismate + L-Glutamate (R01716, EC 2.6.1.85). Catalysed by para-aminobenzoate synthetase: pabB (QR721_12130).
  4-Amino-4-deoxychorismate => 4-Aminobenzoate. 4-Amino-4-deoxychorismate <=> 4-Aminobenzoate + Pyruvate (R05553, EC 4.1.3.38). Catalysed by 4-amino-4-deoxychorismate lyase: QR721_04195.
  Phylloquinone => Phylloquinol. Phylloquinone + NADH + H+ <=> Phylloquinol + NAD+ (R03816, EC 1.6.5.2). Catalysed by NAD(P)H dehydrogenase (quinone): wrbA (QR721_03845).
  Heme => Heme O. Heme + H2O + trans,trans-Farnesyl diphosphate <=> Heme O + Diphosphate (R07411, EC 2.5.1.141). Catalysed by heme o synthase: cyoE (QR721_05450), cyoE (QR721_05570).
  Heme O => Heme A. Heme O + H2O + 2 Acceptor <=> Heme A + 2 Reduced acceptor (R07412, EC 1.17.99.9). Catalysed by heme a synthase: QR721_05445.
  GTP => 7,8-Dihydroneopterin 3'-triphosphate. GTP + H2O <=> 7,8-Dihydroneopterin 3'-triphosphate + Formate (R00424, EC 3.5.4.16). Catalysed by GTP cyclohydrolase IB: folE2.
  7,8-Dihydroneopterin 3'-triphosphate => 6-Pyruvoyltetrahydropterin. 7,8-Dihydroneopterin 3'-triphosphate <=> 6-Pyruvoyltetrahydropterin + Triphosphate (R04286, EC 4.2.3.12). Catalysed by 6-pyruvoyltetrahydropterin/6-carboxytetrahydropterin synthase: queD (QR721_01495).
  4-Methyl-5-(2-phosphooxyethyl)thiazole + 4-Amino-5-hydroxymethyl-2-methylpyrimidine diphosphate => Thiamin monophosphate. 4-Amino-5-hydroxymethyl-2-methylpyrimidine diphosphate + 4-Methyl-5-(2-phosphooxyethyl)thiazole <=> Diphosphate + Thiamin monophosphate (R03223, EC 2.5.1.3). Catalysed by thiamine-phosphate pyrophosphorylase: thiE.
  Menaquinone => Menaquinol. Menaquinone + H+ + NADH <=> Menaquinol + NAD+ (R02964, EC 1.6.5.2). Catalysed by NAD(P)H dehydrogenase (quinone): wrbA.
  NAD+ => NADP+. ATP + NAD+ <=> ADP + NADP+ (R00104, EC 2.7.1.23). Catalysed by NAD+ kinase: QR721_04940.
  Dihydrofolate <=> Folate. Dihydrofolate + NAD+ <=> Folate + NADH + H+ (R02235, EC 1.5.1.3). Catalysed by dihydrofolate reductase: QR721_06965.
  Folate => Tetrahydrofolate. Tetrahydrofolate + 2 NAD+ <=> Folate + 2 NADH + 2 H+ (R00937, EC 1.5.1.3). Catalysed by dihydrofolate reductase: QR721_06965.
  Tetrahydrofolate <=> THF-L-glutamate. ATP + Tetrahydrofolate + L-Glutamate <=> ADP + Orthophosphate + THF-L-glutamate (R00942, EC 6.3.2.17). Catalysed by dihydrofolate synthase / folylpolyglutamate synthase: QR721_08525.
  Folate => Tetrahydrofolate. Tetrahydrofolate + 2 NADP+ <=> Folate + 2 NADPH + 2 H+ (R00940, EC 1.5.1.3). Catalysed by dihydrofolate reductase: QR721_06965.
  Dihydrofolate <=> Folate. Dihydrofolate + NADP+ <=> Folate + NADPH + H+ (R02236, EC 1.5.1.3). Catalysed by dihydrofolate reductase: QR721_06965.
  Thiamine => 5-(2-Hydroxyethyl)-4-methylthiazole + 4-Amino-5-hydroxymethyl-2-methylpyrimidine. Thiamine + H2O <=> 4-Amino-5-hydroxymethyl-2-methylpyrimidine + 5-(2-Hydroxyethyl)-4-methylthiazole + H+ (R02133, EC 3.5.99.2). Catalysed by thiaminase (transcriptional activator TenA): tenA (QR721_10250).
  4-Amino-5-hydroxymethyl-2-methylpyrimidine => 4-Amino-2-methyl-5-(phosphooxymethyl)pyrimidine. ATP + 4-Amino-5-hydroxymethyl-2-methylpyrimidine <=> ADP + 4-Amino-2-methyl-5-(phosphooxymethyl)pyrimidine (R03471, EC 2.7.1.49). Catalysed by hydroxymethylpyrimidine/phosphomethylpyrimidine kinase: thiD.
  5-(2-Hydroxyethyl)-4-methylthiazole => 4-Methyl-5-(2-phosphooxyethyl)thiazole. ATP + 5-(2-Hydroxyethyl)-4-methylthiazole <=> ADP + 4-Methyl-5-(2-phosphooxyethyl)thiazole (R04448, EC 2.7.1.50). Catalysed by hydroxyethylthiazole kinase: thiM (QR721_05055).
  Enzyme N6-(dihydrolipoyl)lysine <=> Enzyme N6-(lipoyl)lysine. Enzyme N6-(dihydrolipoyl)lysine + NAD+ <=> Enzyme N6-(lipoyl)lysine + NADH + H+ (R07618, EC 1.8.1.4). Catalysed by dihydrolipoyl dehydrogenase: lpdA (QR721_05360), lpdA (QR721_07535).
  Pyridoxal <=> Pyridoxal phosphate. ATP + Pyridoxal <=> ADP + Pyridoxal phosphate (R00174, EC 2.7.1.35). Catalysed by pyridoxine kinase: pdxK (QR721_01660), thiD (QR721_12235).
  L-Methionine => S-Adenosyl-L-methionine. Orthophosphate + Diphosphate + S-Adenosyl-L-methionine <=> ATP + L-Methionine + H2O (R00177, EC 2.5.1.6). Catalysed by S-adenosylmethionine synthetase: metK (QR721_09340), metK (QR721_12310).
  Nicotinate => Nicotinate D-ribonucleotide. Nicotinate D-ribonucleotide + Diphosphate + ADP + Orthophosphate <=> Nicotinate + 5-Phospho-alpha-D-ribose 1-diphosphate + ATP + H2O + H+ (R01724, EC 6.3.4.21). Catalysed by nicotinate phosphoribosyltransferase: QR721_02820, QR721_09205.
  Cob(I)alamin => Cobamide coenzyme. ATP + Cob(I)alamin <=> Triphosphate + Cobamide coenzyme (R01492, EC 2.5.1.17). Catalysed by cob(I)alamin adenosyltransferase: QR721_10400.
  Pyridoxine <=> Pyridoxine phosphate. ATP + Pyridoxine <=> ADP + Pyridoxine phosphate (R01909, EC 2.7.1.35). Catalysed by pyridoxine kinase: pdxK, thiD.
  L-Cysteine => [Enzyme]-S-sulfanylcysteine. [Enzyme]-cysteine + L-Cysteine <=> [Enzyme]-S-sulfanylcysteine + L-Alanine (R07460, EC 2.8.1.7). Catalysed by cysteine desulfurase: QR721_08320, QR721_09090, QR721_10870.
  Octanoic acid => [Lipoyl-carrier protein E2]-N6-octanoyl-L-lysine. ATP + Octanoic acid + Lipoyl-carrier protein E2 <=> [Lipoyl-carrier protein E2]-N6-octanoyl-L-lysine + AMP + Diphosphate (R12429, EC 6.3.1.20). Catalysed by lipoate---protein ligase: QR721_04730.
  7,8-Dihydrobiopterin => Tetrahydrobiopterin. Tetrahydrobiopterin + NADP+ <=> 7,8-Dihydrobiopterin + NADPH + H+ (R11765, EC 1.5.1.3). Catalysed by dihydrofolate reductase: QR721_06965.
  THF-polyglutamate <=> THF-polyglutamate. ATP + THF-polyglutamate(n) + L-Glutamate <=> ADP + Orthophosphate + THF-polyglutamate(n+1) (R04241, EC 6.3.2.17). Catalysed by dihydrofolate synthase / folylpolyglutamate synthase: QR721_08525.

Name of this pathway: Biosynthesis of cofactors - Aciduricibacillus chroicocephali
KEGG pathway achp01240
Class: Pathway map

Modules complete in this genome:
  Tetrahydrofolate biosynthesis, GTP => THF (M00126)
  Pyrimidine ribonucleotide biosynthesis, UMP => UDP/UTP,CDP/CTP (M00052)
  C1-unit interconversion, prokaryotes (M00140)
  NAD biosynthesis, aspartate => quinolinate => NAD (M00115)
  Menaquinone biosynthesis, chorismate (+ polyprenyl-PP) => menaquinol (M00116)
  Pantothenate biosynthesis, valine/L-aspartate => pantothenate (M00119)
  Coenzyme A biosynthesis, pantothenate => CoA (M00120)
  Biotin biosynthesis, pimeloyl-ACP/CoA => biotin (M00123)
  Pimeloyl-ACP biosynthesis, BioC-BioH pathway, malonyl-ACP => pimeloyl-ACP (M00572)
  Siroheme biosynthesis, glutamyl-tRNA => siroheme (M00846)
  Lipoic acid biosynthesis, animals and bacteria, octanoyl-ACP => dihydrolipoyl-H => dihydrolipoyl-E2 (M00883)
  Molybdenum cofactor biosynthesis, GTP => molybdenum cofactor (M00880)
  Heme biosynthesis, bacteria, glutamyl-tRNA => coproporphyrin III => heme (M00926)
  Pyridoxal phosphate biosynthesis, R5P + glyceraldehyde-3P + glutamine => pyridoxal-P (M00916)
